filtered-Reactions.tbl (DriesClose/Validation-PaRMMoSaHN): L-tryptophan degradation V (side chain pathway)
Organism: an organism or community that the file does not name
22 reactions and 5 genes.

1. Ethanol:NAD+ oxidoreductase, EC 1.1.1.1
   NAD + Ethanol <-> H+ + NADH + Acetaldehyde  (cytosol)
   Genes: MAHDIM_12250
   KEGG R00754; MetaNetX MNXR95725

2. Acetaldehyde:NAD+ oxidoreductase, EC 1.2.1.3, 1.1.1.70
   H2O + NAD + Acetaldehyde -> 2 H+ + NADH + Acetate  (cytosol)
   Genes: MAHDIM_12250
   KEGG R00710; MetaNetX MNXR95749

3. 3-aminopropanal:NAD+ oxidoreductase, EC 1.2.1.3, 1.1.1.70
   2 H+ + NADH + beta-Alanine <-> H2O + NAD + 3-Aminopropanal  (cytosol)
   Genes: MAHDIM_12250
   KEGG R00904; MetaNetX MNXR95748

4. Glycerol:NAD+ oxidoreductase, EC 1.1.1.1
   NAD + Glycerol <-> H+ + NADH + D-Glyceraldehyde  (cytosol)
   Genes: MAHDIM_01965 or MAHDIM_02315 or MAHDIM_07010 or MAHDIM_10890 or MAHDIM_12250
   KEGG R01036; MetaNetX MNXR95709

5. Retinol:NAD+ oxidoreductase, EC 1.1.1.1
   NAD + Retinol <-> H+ + NADH + Retinal  (cytosol)
   Genes: MAHDIM_12250
   KEGG R02124; MetaNetX MNXR103439

6. Propane-1,3-diol:NAD+ 1-oxidoreductase, EC 1.1.1.1
   H+ + NADH + Propanal <-> NAD + Optal  (cytosol)
   Genes: MAHDIM_12250
   KEGG R02377; MetaNetX MNXR95727

7. Phenylethylalcohol:NAD+ oxidoreductase, EC 1.1.1.1
   NAD + 2-phenylethanol <-> H+ + NADH + alpha-Tolualdehyde  (cytosol)
   Genes: MAHDIM_12250
   KEGG R02611; MetaNetX MNXR95722

8. 3,4-Dihydroxyphenylacetaldehyde:NAD+ oxidoreductase, EC 1.2.1.3, 1.1.1.70
   H2O + NAD + Protocatechuatealdehyde <-> 2 H+ + NADH + Homoprotocatechuate  (cytosol)
   Genes: MAHDIM_12250
   KEGG R03300; MetaNetX MNXR94831

9. 4-Hydroxyphenylethanol:NAD+ oxidoreductase, EC 1.1.1.1
   NAD + Tyrosol <-> H+ + NADH + 4-Hydroxyphenylacetaldehyde  (cytosol)
   Genes: MAHDIM_12250
   KEGG R04304; MetaNetX MNXR108795

10. rxn03282, EC 1.1.1.1
   NAD + 5beta-Cholestane-3alpha,7alpha,26-triol <-> H+ + NADH + 3alpha,7alpha-Dihydroxy-5beta-cholestan-26-al  (cytosol)
   Genes: MAHDIM_12250
   KEGG R04805; MetaNetX MNXR109129

11. 3,4-Dihydroxyphenylethyleneglycol:NAD+ oxidoreductase, EC 1.1.1.1
   NAD + 3,4-Dihydroxyphenylethyleneglycol <-> H+ + NADH + 3,4-Dihydroxymandelaldehyde  (cytosol)
   Genes: MAHDIM_12250
   KEGG R04880; MetaNetX MNXR94833

12. 3,4-Dihydroxymandelaldehyde:NAD+ oxidoreductase, EC 1.2.1.3, 1.1.1.70
   H2O + NAD + 3,4-Dihydroxymandelaldehyde <-> 2 H+ + NADH + Dihydroxymandelic acid  (cytosol)
   Genes: MAHDIM_12250
   KEGG R04882; MetaNetX MNXR109188

13. 3-Methoxy-4-hydroxyphenylglycolaldehyde:NAD+ oxidoreductase, EC 1.2.1.3, 1.1.1.70
   H2O + NAD + 3-Methoxy-4-hydroxyphenylglycolaldehyde <-> 2 H+ + NADH + Vanillylmandelic acid  (cytosol)
   Genes: MAHDIM_12250
   KEGG R04891; MetaNetX MNXR109196

14. 3-Methylbutanol:NAD(P) oxidoreductase, EC 1.1.1.1
   NAD + Isoamyl alcohol <-> H+ + NADH + 3-Methylbutanal  (cytosol)
   Genes: MAHDIM_12250
   MetaNetX MNXR95720

15. 1-hydroxymethylnaphthalene:NAD+ oxidoreductase, EC 1.1.1.1
   NAD + 1-Naphthalenemethanol <-> H+ + NADH + 1-Naphthaldehyde  (cytosol)
   Genes: MAHDIM_12250
   KEGG R06917; MetaNetX MNXR110642

16. (2-naphthyl)methanol:NAD+ oxidoreductase, EC 1.1.1.1
   NAD + (2-Naphthyl)methanol <-> H+ + NADH + 2-Naphthaldehyde  (cytosol)
   Genes: MAHDIM_12250
   KEGG R06927; MetaNetX MNXR110652

17. Trichloroethanol:NAD+ oxidoreductase, EC 1.1.1.1
   H+ + NADH + Chloral hydrate -> H2O + NAD + Trichloroethanol  (cytosol)
   Genes: MAHDIM_12250
   KEGG R07105; MetaNetX MNXR110813

18. alcophosphamide:NAD+ oxidoreductase, EC 1.1.1.1
   H+ + NADH + Aldophosphamide <-> NAD + Alcophosphamide  (cytosol)
   Genes: MAHDIM_12250
   KEGG R08281; MetaNetX MNXR111836

19. 2-phenyl-1,3-propanediol monocarbamate:NAD+ oxidoreductase, EC 1.1.1.1
   NAD + 2-Phenyl-1,3-propanediol monocarbamate <-> H+ + NADH + 3-Carbamoyl-2-phenylpropionaldehyde  (cytosol)
   Genes: MAHDIM_12250
   KEGG R08306; MetaNetX MNXR111858

20. 4-hydroxy-5-phenyltetrahydro-1,3-oxazin-2-one:NAD+ oxidoreductase, EC 1.1.1.1
   NAD + 4-Hydroxy-5-phenyltetrahydro-1,3-oxazin-2-one <-> H+ + NADH + 5-Phenyl-1,3-oxazinane-2,4-dione  (cytosol)
   Genes: MAHDIM_12250
   KEGG R08310; MetaNetX MNXR111862

21. trans-3-Chloro-2-propene-1-ol:NAD+ oxidoreductase, EC 1.1.1.1
   NAD + trans-3-Chloro-2-propene-1-ol <-> H+ + NADH + 3-Chloroallyl aldehyde  (cytosol)
   Genes: MAHDIM_12250
   KEGG R05233; MetaNetX MNXR109409

22. cis-3-Chloro-2-propene-1-ol:NAD+ oxidoreductase, EC 1.1.1.1
   NAD + cis-3-Chloro-2-propene-1-ol <-> H+ + NADH + cis-3-Chloroallyl aldehyde  (cytosol)
   Genes: MAHDIM_12250
   KEGG R05234; MetaNetX MNXR109410